Cardiolipin Biosynthesis CL(10:0/14:0/a-21:0/22:0) (SMP0177647, PW179339)

Organism: Homo sapiens
Category: Metabolic

Summary
Cardiolipin (CL) is an important component of the inner mitochondrial membrane where it constitutes about 20% of the total lipid composition. It is essential for the optimal function of numerous enzymes that are involved in mitochondrial energy metabolism (Wikipedia). Cardiolipin biosynthesis occurs mainly in the mitochondria, but there also exists an alternative synthesis route for CDP-diacylglycerol that takes place in the endoplasmic reticulum. This second route may supplement this pathway. All membrane-localized enzymes are coloured dark green in the image. First, dihydroxyacetone phosphate (or glycerone phosphate) from glycolysis is used by the cytosolic enzyme glycerol-3-phosphate dehydrogenase [NAD(+)] to synthesize sn-glycerol 3-phosphate. Second, the mitochondrial outer membrane enzyme glycerol-3-phosphate acyltransferase esterifies an acyl-group to the sn-1 position of sn-glycerol 3-phosphate to form 1-acyl-sn-glycerol 3-phosphate (lysophosphatidic acid or LPA). Third, the enzyme 1-acyl-sn-glycerol-3-phosphate acyltransferase converts LPA into phosphatidic acid (PA or 1,2-diacyl-sn-glycerol 3-phosphate) by esterifying an acyl-group to the sn-2 position of the glycerol backbone. PA is then transferred to the inner mitochondrial membrane to continue cardiolipin synthesis. Fourth, magnesium-dependent phosphatidate cytidylyltransferase catalyzes the conversion of PA into CDP-diacylglycerol. Fifth, CDP-diacylglycerol--glycerol-3-phosphate 3-phosphatidyltransferase synthesizes phosphatidylglycerophosphate (PGP). Sixth, phosphatidylglycerophosphatase and protein-tyrosine phosphatase dephosphorylates PGP to form phosphatidylglycerol (PG). Last, cardiolipin synthase catalyzes the synthesis of cardiolipin by transferring a phosphatidyl group from a second CDP-diacylglycerol to PG. It requires a divalent metal cation cofactor.

References
PMID 16678169, PMID 21173190, PMID 22409430, PMID 16460752, PMID 24549054, PMID 7772607, PMID 14702039, PMID 17974005